Sulfur metabolism in Corynebacterium deserti GIMN1.010
Subsystem of KBase model GCF_001277995.1, a genome-scale metabolic model of Corynebacterium deserti GIMN1.010. It holds 3 reactions and 2 genes.
The model file names no subsystems; reactions are grouped by the subsystem or pathway that their identifiers have in BiGG, VMH, KEGG or MetaCyc, so a group may be only a fragment of its pathway.

1. AMP,sulfite:thioredoxin-disulfide oxidoreductase(adenosine-5'-phosphosulfate-forming) (rxn05256_c0), EC 1.8.4.10
   APS + trdrd => AMP + H+ + Sulfite + trdox  (cytosol)
   Genes: CDES_RS12160

2. adenosine 3',5'-bisphosphate,sulfite:oxidized-thioredoxin oxidoreductase (3'-phosphoadenosine-5'-phosphosulfate -forming) (rxn05239_c0), EC 1.8.4.8
   3-phosphoadenylylsulfate + trdrd => Adenosine 3-5-bisphosphate + H+ + Sulfite + trdox  (cytosol)
   Genes: CDES_RS12160

3. FMNH2-dependent monooxygenase (methanesulfonate) (rxn08468_c0), EC 1.14.14.34
   O2 + FMNH2 + methanesulfonate => H2O + FMN + Formaldehyde + H+ + Sulfite  (cytosol)
   Genes: CDES_RS05700